A KEGG organism pathway
Organism: Chlamydia trachomatis B/Jali20/OT (Prokaryotes > Bacteria > Chlamydiota > Chlamydia) (part 2 of 3)
Genes are placed on KEGG's reference pathway by orthology. The organism may not use every step.

[Reaction sequence 14]
8) Riboflavin <=> FMN. ATP + Riboflavin <=> ADP + FMN (R00549, EC 2.7.1.26). Catalysed by riboflavin kinase / FMN adenylyltransferase: ribF (JALI_0921).
9) FMN <=> FAD. ATP + FMN <=> Diphosphate + FAD (R00161, EC 2.7.7.2). Catalysed by riboflavin kinase / FMN adenylyltransferase: ribF.

[Reaction sequence 15 (genes listed for only part of it)]
1) UDP-N-acetyl-alpha-D-glucosamine <=> UDP-3-O-(3-hydroxytetradecanoyl)-N-acetylglucosamine. (3R)-3-Hydroxytetradecanoyl-[acyl-carrier protein] + UDP-N-acetyl-alpha-D-glucosamine <=> Acyl-carrier protein + UDP-3-O-(3-hydroxytetradecanoyl)-N-acetylglucosamine (R04567, EC 2.3.1.129). Catalysed by UDP-N-acetylglucosamine acyltransferase: lpxA (JALI_5341).
2) UDP-3-O-(3-hydroxytetradecanoyl)-N-acetylglucosamine <=> UDP-3-O-(3-hydroxytetradecanoyl)-D-glucosamine. UDP-3-O-(3-hydroxytetradecanoyl)-N-acetylglucosamine + H2O <=> UDP-3-O-(3-hydroxytetradecanoyl)-D-glucosamine + Acetate (R04587, EC 3.5.1.108). Catalysed by UDP-3-O-[3-hydroxymyristoyl] N-acetylglucosamine deacetylase: lpxC (JALI_5361).
3) UDP-3-O-(3-hydroxytetradecanoyl)-D-glucosamine <=> UDP-2,3-bis(3-hydroxytetradecanoyl)glucosamine. UDP-3-O-(3-hydroxytetradecanoyl)-D-glucosamine + (3R)-3-Hydroxytetradecanoyl-[acyl-carrier protein] <=> UDP-2,3-bis(3-hydroxytetradecanoyl)glucosamine + Acyl-carrier protein (R04550, EC 2.3.1.191). Catalysed by UDP-3-O-[3-hydroxymyristoyl] glucosamine N-acyltransferase: lpxD (JALI_2381).
4) UDP-2,3-bis(3-hydroxytetradecanoyl)glucosamine <=> Lipid X. Reaction R04549. No gene is listed for this step.
5) UDP-2,3-bis(3-hydroxytetradecanoyl)glucosamine + Lipid X <=> Lipid A disaccharide. UDP-2,3-bis(3-hydroxytetradecanoyl)glucosamine + Lipid X <=> UDP + Lipid A disaccharide (R04606, EC 2.4.1.182). Catalysed by lipid-A-disaccharide synthase: lpxB (JALI_4101).
6) Lipid A disaccharide <=> 2,3,2'3'-Tetrakis(3-hydroxytetradecanoyl)-D-glucosaminyl-1,6-beta-D-glucosamine 1,4'-bisphosphate. ATP + Lipid A disaccharide <=> ADP + 2,3,2'3'-Tetrakis(3-hydroxytetradecanoyl)-D-glucosaminyl-1,6-beta-D-glucosamine 1,4'-bisphosphate (R04657, EC 2.7.1.130). Catalysed by tetraacyldisaccharide 4'-kinase: JALI_4011.
7) 2,3,2'3'-Tetrakis(3-hydroxytetradecanoyl)-D-glucosaminyl-1,6-beta-D-glucosamine 1,4'-bisphosphate <=> 3-Deoxy-D-manno-octulosonyl-lipid IV(A). 2,3,2'3'-Tetrakis(3-hydroxytetradecanoyl)-D-glucosaminyl-1,6-beta-D-glucosamine 1,4'-bisphosphate + CMP-3-deoxy-D-manno-octulosonate <=> 3-Deoxy-D-manno-octulosonyl-lipid IV(A) + CMP (R04658, EC 2.4.99.12). Catalysed by 3-deoxy-D-manno-octulosonic-acid transferase: gseA (JALI_2021).
8) 3-Deoxy-D-manno-octulosonyl-lipid IV(A) <=> KDO2-lipid IVA. 3-Deoxy-D-manno-octulosonyl-lipid IV(A) + CMP-3-deoxy-D-manno-octulosonate <=> KDO2-lipid IVA + CMP (R05074, EC 2.4.99.13). Catalysed by 3-deoxy-D-manno-octulosonic-acid transferase: gseA.
9) KDO2-lipid IVA <=> Lauroyl-KDO2-lipid IV(A). Dodecanoyl-[acyl-carrier protein] + KDO2-lipid IVA <=> Lauroyl-KDO2-lipid IV(A) + Acyl-carrier protein (R05146, EC 2.3.1.241). Catalysed by Kdo2-lipid IVA lauroyltransferase/acyltransferase: htrB (JALI_0101).
10) Lauroyl-KDO2-lipid IV(A) <=> KDO2-lipid A. Reaction R05075. No gene is listed for this step.

[Reaction sequence 16 (genes listed for only part of it)]
1) Oxaloacetate <=> Phosphoenolpyruvate. GTP + Oxaloacetate <=> GDP + Phosphoenolpyruvate + CO2 (R00431, EC 4.1.1.32). Catalysed by phosphoenolpyruvate carboxykinase (GTP): pckA (JALI_7151). Alternatively: ITP + Oxaloacetate <=> IDP + Phosphoenolpyruvate + CO2 (R00726, EC 4.1.1.32). Catalysed by phosphoenolpyruvate carboxykinase (GTP): pckA.
2) Phosphoenolpyruvate <=> 2-Phospho-D-glycerate. Reaction R00658 (eno), as in step 5 of reaction sequence 7.
3) 2-Phospho-D-glycerate <=> 3-Phospho-D-glycerate. Reaction R01518 (pgmA), as in step 4 of reaction sequence 7.
4) 3-Phospho-D-glycerate <=> 3-Phospho-D-glyceroyl phosphate. Reaction R01512 (pgk), as in step 3 of reaction sequence 7.
5) 3-Phospho-D-glyceroyl phosphate <=> D-Glyceraldehyde 3-phosphate. Reaction R01061 (gapA), as in step 2 of reaction sequence 7.
6) D-Glyceraldehyde 3-phosphate <=> Glycerone phosphate. Reaction R01015 (tpiS), as in step 1 of reaction sequence 7.
7) Glycerone phosphate + D-Glyceraldehyde 3-phosphate <=> D-Fructose 1,6-bisphosphate. Reaction R01068 (dhnA), as in step 5 of reaction sequence 13.
8) D-Fructose 1,6-bisphosphate <=> D-Fructose 6-phosphate. Reaction R00762. No gene is listed for this step.

[Reaction sequence 17 (genes listed for only part of it)]
1) D-Glyceraldehyde 3-phosphate + Pyruvate <=> 1-Deoxy-D-xylulose 5-phosphate. Pyruvate + D-Glyceraldehyde 3-phosphate <=> 1-Deoxy-D-xylulose 5-phosphate + CO2 (R05636, EC 2.2.1.7). Catalysed by 1-deoxy-D-xylulose-5-phosphate synthase: dxs (JALI_3281).
2) 1-Deoxy-D-xylulose 5-phosphate <=> 2-C-Methyl-D-erythritol 4-phosphate. 2-C-Methyl-D-erythritol 4-phosphate + NADP+ <=> 1-Deoxy-D-xylulose 5-phosphate + NADPH + H+ (R05688, EC 1.1.1.267). Catalysed by 1-deoxy-D-xylulose-5-phosphate reductoisomerase: dxr (JALI_0701).
3) 2-C-Methyl-D-erythritol 4-phosphate <=> 4-(Cytidine 5'-diphospho)-2-C-methyl-D-erythritol. 2-C-Methyl-D-erythritol 4-phosphate + CTP <=> 4-(Cytidine 5'-diphospho)-2-C-methyl-D-erythritol + Diphosphate (R05633, EC 2.7.7.60). Catalysed by 2-C-methyl-D-erythritol 4-phosphate cytidylyltransferase: ispD (JALI_4641).
4) 4-(Cytidine 5'-diphospho)-2-C-methyl-D-erythritol <=> 2-Phospho-4-(cytidine 5'-diphospho)-2-C-methyl-D-erythritol. 4-(Cytidine 5'-diphospho)-2-C-methyl-D-erythritol + ATP <=> 2-Phospho-4-(cytidine 5'-diphospho)-2-C-methyl-D-erythritol + ADP (R05634, EC 2.7.1.148). Catalysed by 4-diphosphocytidyl-2-C-methyl-D-erythritol kinase: ispE (JALI_8101).
5) 2-Phospho-4-(cytidine 5'-diphospho)-2-C-methyl-D-erythritol <=> 2-C-Methyl-D-erythritol 2,4-cyclodiphosphate. 2-Phospho-4-(cytidine 5'-diphospho)-2-C-methyl-D-erythritol <=> 2-C-Methyl-D-erythritol 2,4-cyclodiphosphate + CMP (R05637, EC 4.6.1.12). Catalysed by 2-C-methyl-D-erythritol 2,4-cyclodiphosphate synthase: ispF (JALI_4351).
6) 2-C-Methyl-D-erythritol 2,4-cyclodiphosphate <=> 1-Hydroxy-2-methyl-2-butenyl 4-diphosphate. 2-C-Methyl-D-erythritol 2,4-cyclodiphosphate + 2 Reduced ferredoxin <=> 1-Hydroxy-2-methyl-2-butenyl 4-diphosphate + H2O + 2 Oxidized ferredoxin (R08689, EC 1.17.7.1). Catalysed by (E)-4-hydroxy-3-methylbut-2-enyl-diphosphate synthase: gcpE (JALI_0561). Alternatively: 1-Hydroxy-2-methyl-2-butenyl 4-diphosphate + H2O + Oxidized flavodoxin <=> 2-C-Methyl-D-erythritol 2,4-cyclodiphosphate + Reduced flavodoxin (R10859, EC 1.17.7.3). Catalysed by (E)-4-hydroxy-3-methylbut-2-enyl-diphosphate synthase: gcpE.
7) 1-Hydroxy-2-methyl-2-butenyl 4-diphosphate <=> Isopentenyl diphosphate. 1-Hydroxy-2-methyl-2-butenyl 4-diphosphate + 2 Reduced ferredoxin + 2 H+ <=> Isopentenyl diphosphate + 2 Oxidized ferredoxin + H2O (R05884, EC 1.17.7.4). Catalysed by 4-hydroxy-3-methylbut-2-en-1-yl diphosphate reductase: ispH (JALI_8701).
8) Isopentenyl diphosphate <=> Dimethylallyl diphosphate. Reaction R01123. No gene is listed for this step.

[Reaction sequence 18 (genes listed for only part of it)]
1) Malonyl-[acyl-carrier protein] <=> Malonyl-[acp] methyl ester. Reaction R09543. No gene is listed for this step.
2) Malonyl-[acp] methyl ester <=> 3-Ketoglutaryl-[acp] methyl ester. Malonyl-[acp] methyl ester + Malonyl-[acyl-carrier protein] <=> 3-Ketoglutaryl-[acp] methyl ester + CO2 + Acyl-carrier protein (R10115, EC 2.3.1.179). Catalysed by 3-oxoacyl-[acyl-carrier-protein] synthase II: fabF.
3) 3-Ketoglutaryl-[acp] methyl ester <=> 3-Hydroxyglutaryl-[acp] methyl ester. 3-Ketoglutaryl-[acp] methyl ester + NADPH + H+ <=> 3-Hydroxyglutaryl-[acp] methyl ester + NADP+ (R10116, EC 1.1.1.100). Catalysed by 3-oxoacyl-[acyl-carrier protein] reductase: fabG.
4) 3-Hydroxyglutaryl-[acp] methyl ester <=> Enoylglutaryl-[acp] methyl ester. 3-Hydroxyglutaryl-[acp] methyl ester <=> Enoylglutaryl-[acp] methyl ester + H2O (R10117, EC 4.2.1.59). Catalysed by 3-hydroxyacyl-[acyl-carrier-protein] dehydratase: fabZ.
5) Enoylglutaryl-[acp] methyl ester <=> Glutaryl-[acp] methyl ester. Enoylglutaryl-[acp] methyl ester + NADPH + H+ <=> Glutaryl-[acp] methyl ester + NADP+ (R10118, EC 1.3.1.10). Catalysed by enoyl-[acyl-carrier protein] reductase I: fabI.
6) Glutaryl-[acp] methyl ester <=> 3-Ketopimeloyl-[acp] methyl ester. Glutaryl-[acp] methyl ester + Malonyl-[acyl-carrier protein] <=> 3-Ketopimeloyl-[acp] methyl ester + CO2 + Acyl-carrier protein (R10119, EC 2.3.1.179). Catalysed by 3-oxoacyl-[acyl-carrier-protein] synthase II: fabF.
7) 3-Ketopimeloyl-[acp] methyl ester <=> 3-Hydroxypimeloyl-[acp] methyl ester. 3-Ketopimeloyl-[acp] methyl ester + NADPH + H+ <=> 3-Hydroxypimeloyl-[acp] methyl ester + NADP+ (R10120, EC 1.1.1.100). Catalysed by 3-oxoacyl-[acyl-carrier protein] reductase: fabG.
8) 3-Hydroxypimeloyl-[acp] methyl ester <=> Enoylpimeloyl-[acp] methyl ester. 3-Hydroxypimeloyl-[acp] methyl ester <=> Enoylpimeloyl-[acp] methyl ester + H2O (R10121, EC 4.2.1.59). Catalysed by 3-hydroxyacyl-[acyl-carrier-protein] dehydratase: fabZ.
9) Enoylpimeloyl-[acp] methyl ester <=> Pimeloyl-[acyl-carrier protein] methyl ester. Enoylpimeloyl-[acp] methyl ester + NADPH + H+ <=> Pimeloyl-[acyl-carrier protein] methyl ester + NADP+ (R10122, EC 1.3.1.10). Catalysed by enoyl-[acyl-carrier protein] reductase I: fabI.
10) Pimeloyl-[acyl-carrier protein] methyl ester <=> Pimeloyl-[acyl-carrier protein]. Reaction R09725. No gene is listed for this step.

[Reaction sequence 19 (genes listed for only part of it)]
1) L-Glutamyl-tRNA(Glu) <=> (S)-4-Amino-5-oxopentanoate. Reaction R04109 (hemA), as in step 2 of reaction sequence 3.
2) (S)-4-Amino-5-oxopentanoate <=> 5-Aminolevulinate. Reaction R02272 (hemL), as in step 3 of reaction sequence 3.
3) 5-Aminolevulinate <=> Porphobilinogen. Reaction R00036 (hemB), as in step 4 of reaction sequence 3.
4) Porphobilinogen <=> Hydroxymethylbilane. Reaction R00084 (hemC), as in step 5 of reaction sequence 3.
5) Hydroxymethylbilane <=> Uroporphyrinogen III. Reaction R03165 (JALI_4341), as in step 6 of reaction sequence 3.
6) Uroporphyrinogen III <=> Coproporphyrinogen III. Reaction R03197 (hemE), as in step 7 of reaction sequence 3.
7) Coproporphyrinogen III <=> Coproporphyrin III. Coproporphyrinogen III + 3 Oxygen <=> Coproporphyrin III + 3 Hydrogen peroxide (R04178, EC 1.3.3.15). Catalysed by protoporphyrinogen/coproporphyrinogen III oxidase: hemG.
8) Coproporphyrin III <=> Fe-coproporphyrin III. Fe-coproporphyrin III + 2 H+ <=> Coproporphyrin III + Fe2+ (R11329, EC 4.99.1.9). Catalysed by protoporphyrin/coproporphyrin ferrochelatase: hemZ.
9) Fe-coproporphyrin III <=> Heme. Reaction R11522. No gene is listed for this step.

[Reaction sequence 20 (genes listed for only part of it)]
1) L-Aspartate <=> 4-Phospho-L-aspartate. ATP + L-Aspartate <=> ADP + 4-Phospho-L-aspartate (R00480, EC 2.7.2.4). Catalysed by aspartate kinase: lysC (JALI_3601).
2) 4-Phospho-L-aspartate <=> L-Aspartate 4-semialdehyde. L-Aspartate 4-semialdehyde + Orthophosphate + NADP+ <=> 4-Phospho-L-aspartate + NADPH + H+ (R02291, EC 1.2.1.11). Catalysed by aspartate-semialdehyde dehydrogenase: asd (JALI_3611).
3) L-Aspartate 4-semialdehyde <=> (2S,4S)-4-Hydroxy-2,3,4,5-tetrahydrodipicolinate. L-Aspartate 4-semialdehyde + Pyruvate <=> (2S,4S)-4-Hydroxy-2,3,4,5-tetrahydrodipicolinate + H2O (R10147, EC 4.3.3.7). Catalysed by 4-hydroxy-tetrahydrodipicolinate synthase: dapA (JALI_3591).
4) (2S,4S)-4-Hydroxy-2,3,4,5-tetrahydrodipicolinate <=> 2,3,4,5-Tetrahydrodipicolinate. 2,3,4,5-Tetrahydrodipicolinate + NAD+ + H2O <=> (2S,4S)-4-Hydroxy-2,3,4,5-tetrahydrodipicolinate + NADH + H+ (R04198, EC 1.17.1.8). Catalysed by 4-hydroxy-tetrahydrodipicolinate reductase: dapB (JALI_3621). Alternatively: 2,3,4,5-Tetrahydrodipicolinate + NADP+ + H2O <=> (2S,4S)-4-Hydroxy-2,3,4,5-tetrahydrodipicolinate + NADPH + H+ (R04199, EC 1.17.1.8). Catalysed by 4-hydroxy-tetrahydrodipicolinate reductase: dapB.
5) 2,3,4,5-Tetrahydrodipicolinate <=> LL-2,6-Diaminoheptanedioate. LL-2,6-Diaminoheptanedioate + 2-Oxoglutarate <=> 2,3,4,5-Tetrahydrodipicolinate + L-Glutamate + H2O (R07613, EC 2.6.1.83). Catalysed by LL-diaminopimelate aminotransferase: dapL (JALI_3891).
6) LL-2,6-Diaminoheptanedioate <=> meso-2,6-Diaminoheptanedioate (R02735, EC 5.1.1.7). Catalysed by diaminopimelate epimerase: dapF (JALI_4311).
7) meso-2,6-Diaminoheptanedioate <=> L-Lysine. Reaction R00451. No gene is listed for this step.

[Reaction sequence 21]
1) D-Fructose 6-phosphate <=> D-Glucosamine 6-phosphate. Reaction R00768 (glmS), as in step 1 of reaction sequence 10.
2) D-Glucosamine 6-phosphate <=> alpha-D-Glucosamine 1-phosphate. Reaction R02060 (JALI_8231), as in step 2 of reaction sequence 10.
3) alpha-D-Glucosamine 1-phosphate <=> N-Acetyl-alpha-D-glucosamine 1-phosphate. Reaction R05332 (glmU), as in step 3 of reaction sequence 10.
4) N-Acetyl-alpha-D-glucosamine 1-phosphate <=> UDP-N-acetyl-alpha-D-glucosamine. Reaction R00416 (JALI_7201), as in step 4 of reaction sequence 10.
5) UDP-N-acetyl-alpha-D-glucosamine <=> UDP-N-acetyl-3-(1-carboxyvinyl)-D-glucosamine. Phosphoenolpyruvate + UDP-N-acetyl-alpha-D-glucosamine <=> UDP-N-acetyl-3-(1-carboxyvinyl)-D-glucosamine + Orthophosphate (R00660, EC 2.5.1.7). Catalysed by UDP-N-acetylglucosamine 1-carboxyvinyltransferase: murA (JALI_4571).
6) UDP-N-acetyl-3-(1-carboxyvinyl)-D-glucosamine <=> UDP-N-acetylmuramate. UDP-N-acetylmuramate + NAD+ <=> UDP-N-acetyl-3-(1-carboxyvinyl)-D-glucosamine + NADH + H+ (R03191, EC 1.3.1.98). Catalysed by UDP-N-acetylmuramate dehydrogenase: murB (JALI_8391). Alternatively: UDP-N-acetylmuramate + NADP+ <=> UDP-N-acetyl-3-(1-carboxyvinyl)-D-glucosamine + NADPH + H+ (R03192, EC 1.3.1.98). Catalysed by UDP-N-acetylmuramate dehydrogenase: murB.

[Reaction sequence 22]
1) 2-Oxoglutarate + Enzyme N6-(lipoyl)lysine => [Dihydrolipoyllysine-residue succinyltransferase] S-succinyldihydrolipoyllysine. 2-Oxoglutarate + Thiamin diphosphate <=> 3-Carboxy-1-hydroxypropyl-ThPP + CO2 (R00621, EC 1.2.4.2). Catalysed by 2-oxoglutarate dehydrogenase E1 component: sucA (JALI_0531). Then: 3-Carboxy-1-hydroxypropyl-ThPP + Enzyme N6-(lipoyl)lysine <=> [Dihydrolipoyllysine-residue succinyltransferase] S-succinyldihydrolipoyllysine + Thiamin diphosphate (R03316, EC 1.2.4.2). Catalysed by 2-oxoglutarate dehydrogenase E1 component: sucA. Alternatively: 2-Oxoglutarate + Enzyme N6-(lipoyl)lysine <=> [Dihydrolipoyllysine-residue succinyltransferase] S-succinyldihydrolipoyllysine + CO2 (R01700, EC 1.2.4.2). Catalysed by 2-oxoglutarate dehydrogenase E1 component: sucA.
2) [Dihydrolipoyllysine-residue succinyltransferase] S-succinyldihydrolipoyllysine => Succinyl-CoA + Enzyme N6-(dihydrolipoyl)lysine. Succinyl-CoA + Enzyme N6-(dihydrolipoyl)lysine <=> CoA + [Dihydrolipoyllysine-residue succinyltransferase] S-succinyldihydrolipoyllysine (R02570, EC 2.3.1.61). Catalysed by 2-oxoglutarate dehydrogenase E2 component (dihydrolipoamide succinyltransferase): sucB (JALI_0541), sucB (JALI_3991).
3) Enzyme N6-(dihydrolipoyl)lysine <=> Enzyme N6-(lipoyl)lysine. Enzyme N6-(dihydrolipoyl)lysine + NAD+ <=> Enzyme N6-(lipoyl)lysine + NADH + H+ (R07618, EC 1.8.1.4). Catalysed by dihydrolipoyl dehydrogenase: lpdA (JALI_5601).
4) Succinyl-CoA <=> Succinate. ATP + Succinate + CoA <=> ADP + Orthophosphate + Succinyl-CoA (R00405, EC 6.2.1.5). Catalysed by succinyl-CoA synthetase alpha subunit: sucD (JALI_8301); succinyl-CoA synthetase beta subunit: sucC (JALI_8291).
5) Succinate <=> Fumarate. Quinone + Succinate <=> Hydroquinone + Fumarate (R02164, EC 1.3.5.1). Catalysed by succinate dehydrogenase flavoprotein subunit: sdhA (JALI_5951); succinate dehydrogenase iron-sulfur subunit: sdhB (JALI_5941).
6) Fumarate <=> (S)-Malate. (S)-Malate <=> Fumarate + H2O (R01082, EC 4.2.1.2). Catalysed by fumarate hydratase, class II: fumC (JALI_8641).
7) (S)-Malate <=> Oxaloacetate. (S)-Malate + NAD+ <=> Oxaloacetate + NADH + H+ (R00342, EC 1.1.1.37). Catalysed by malate dehydrogenase: mdhC (JALI_3741).

[Reaction sequence 23 (genes listed for only part of it)]
1) UDP <=> dUDP. Reaction R02018 (nrdA, nrdB), as in step 7 of reaction sequence 5.
2) dUDP <=> dUTP. Reaction R02331 (ndk), as in step 8 of reaction sequence 5.
3) dUTP <=> dUMP. dUTP + H2O <=> dUMP + Diphosphate (R02100, EC 3.6.1.23). Catalysed by dUTP diphosphatase: dut (JALI_2871).
4) dUMP <=> dTMP. Reaction R02101 or R06613. No gene is listed for this step.
5) dTMP <=> dTDP. ATP + dTMP <=> ADP + dTDP (R02094, EC 2.7.4.9). Catalysed by dTMP kinase: tdk (JALI_1821).
6) dTDP <=> dTTP. ATP + dTDP <=> ADP + dTTP (R02093, EC 2.7.4.6). Catalysed by nucleoside-diphosphate kinase: ndk.

[Reaction sequence 24 (genes listed for only part of it)]
1) AMP <=> IMP. Reaction R00181. No gene is listed for this step.
2) IMP <=> Inosine. IMP + H2O <=> Inosine + Orthophosphate (R01126, EC 3.1.3.5). Catalysed by 5'/3'-nucleotidase: surE (JALI_2121).
3) From the substrate of step 1: AMP <=> Adenosine. AMP + H2O <=> Adenosine + Orthophosphate (R00183, EC 3.1.3.5). Catalysed by 5'/3'-nucleotidase: surE.
4) Adenosine <=> Inosine. Adenosine + H2O <=> Inosine + Ammonia (R01560, EC 3.5.4.4). Catalysed by purine-nucleoside/S-methyl-5'-thioadenosine phosphorylase / adenosine deaminase: JALI_0551.
5) Inosine <=> Hypoxanthine. Inosine + Orthophosphate <=> Hypoxanthine + alpha-D-Ribose 1-phosphate (R01863, EC 2.4.2.1). Catalysed by purine-nucleoside/S-methyl-5'-thioadenosine phosphorylase / adenosine deaminase: JALI_0551.
6) Hypoxanthine <=> Xanthine. Reaction R01768 or R01769. No gene is listed for this step.
7) Xanthine <=> Urate. Reaction R02103 or R02107. No gene is listed for this step.

[Reaction sequence 25]
1) Dimethylallyl diphosphate + Isopentenyl diphosphate <=> Geranyl diphosphate. Dimethylallyl diphosphate + Isopentenyl diphosphate <=> Diphosphate + Geranyl diphosphate (R01658, EC 2.5.1.1). Catalysed by geranylgeranyl diphosphate synthase, type II: ispA (JALI_6321).
2) Geranyl diphosphate + Isopentenyl diphosphate <=> trans,trans-Farnesyl diphosphate. Geranyl diphosphate + Isopentenyl diphosphate <=> Diphosphate + trans,trans-Farnesyl diphosphate (R02003, EC 2.5.1.10). Catalysed by geranylgeranyl diphosphate synthase, type II: ispA.
3) trans,trans-Farnesyl diphosphate + Isopentenyl diphosphate <=> Geranylgeranyl diphosphate. trans,trans-Farnesyl diphosphate + Isopentenyl diphosphate <=> Diphosphate + Geranylgeranyl diphosphate (R02061, EC 2.5.1.29). Catalysed by geranylgeranyl diphosphate synthase, type II: ispA.

[Reaction sequence 26 (genes listed for only part of it)]
1) D-Ribulose 5-phosphate <=> D-Arabinose 5-phosphate. D-Arabinose 5-phosphate <=> D-Ribulose 5-phosphate (R01530, EC 5.3.1.13). Catalysed by arabinose-5-phosphate isomerase: JALI_3981.
2) D-Arabinose 5-phosphate <=> 3-Deoxy-D-manno-octulosonate 8-phosphate. 3-Deoxy-D-manno-octulosonate 8-phosphate + Orthophosphate <=> Phosphoenolpyruvate + D-Arabinose 5-phosphate + H2O (R03254, EC 2.5.1.55). Catalysed by 2-dehydro-3-deoxyphosphooctonate aldolase (KDO 8-P synthase): kdsA (JALI_6601).
3) 3-Deoxy-D-manno-octulosonate 8-phosphate <=> 3-Deoxy-D-manno-octulosonate. Reaction R03350. No gene is listed for this step.
4) 3-Deoxy-D-manno-octulosonate <=> CMP-3-deoxy-D-manno-octulosonate. CTP + 3-Deoxy-D-manno-octulosonate <=> Diphosphate + CMP-3-deoxy-D-manno-octulosonate (R03351, EC 2.7.7.38). Catalysed by 3-deoxy-manno-octulosonate cytidylyltransferase (CMP-KDO synthetase): kdsB (JALI_1761).

[Reaction sequence 27 (genes listed for only part of it)]
1) Tetrahydrofolate <=> 5,10-Methylenetetrahydrofolate. 5,10-Methylenetetrahydrofolate + Glycine + H2O <=> Tetrahydrofolate + L-Serine (R00945, EC 2.1.2.1). Catalysed by glycine hydroxymethyltransferase: glyA (JALI_4331).
2) 5,10-Methylenetetrahydrofolate <=> 5,10-Methenyltetrahydrofolate. 5,10-Methylenetetrahydrofolate + NADP+ <=> 5,10-Methenyltetrahydrofolate + NADPH (R01220, EC 1.5.1.5). Catalysed by methylenetetrahydrofolate dehydrogenase (NADP+) / methenyltetrahydrofolate cyclohydrolase: folD (JALI_0771).
3) 5,10-Methenyltetrahydrofolate <=> 10-Formyltetrahydrofolate. 5,10-Methenyltetrahydrofolate + H2O <=> 10-Formyltetrahydrofolate + H+ (R01655, EC 3.5.4.9). Catalysed by methylenetetrahydrofolate dehydrogenase (NADP+) / methenyltetrahydrofolate cyclohydrolase: folD.
4) 10-Formyltetrahydrofolate <=> Tetrahydrofolate. Reaction R00943. No gene is listed for this step.

[Reaction sequence 28 (genes listed for only part of it)]
1) IMP <=> N6-(1,2-Dicarboxyethyl)-AMP. Reaction R01135. No gene is listed for this step.
2) N6-(1,2-Dicarboxyethyl)-AMP <=> AMP. Reaction R01083. No gene is listed for this step.
3) AMP <=> ADP. ATP + AMP <=> 2 ADP (R00127, EC 2.7.4.3). Catalysed by adenylate kinase: adk (JALI_1271).
4) ADP <=> ATP. ATP + NDP <=> ADP + Nucleoside triphosphate (R00331, EC 2.7.4.6). Catalysed by nucleoside-diphosphate kinase: ndk.

[Reaction sequence 29 (genes listed for only part of it)]
1) IMP <=> Xanthosine 5'-phosphate. Reaction R01130. No gene is listed for this step.
2) Xanthosine 5'-phosphate <=> GMP. Reaction R01230 or R01231. No gene is listed for this step.
3) GMP <=> GDP. ATP + GMP <=> ADP + GDP (R00332, EC 2.7.4.8). Catalysed by guanylate kinase: gmk (JALI_0301).
4) GDP <=> GTP. ATP + GDP <=> ADP + GTP (R00330, EC 2.7.4.6). Catalysed by nucleoside-diphosphate kinase: ndk.

[Reaction sequence 30 (genes listed for only part of it)]
1) sn-Glycerol 3-phosphate <=> 1-Acyl-sn-glycerol 3-phosphate. sn-Glycerol 3-phosphate + Acyl-CoA <=> 1-Acyl-sn-glycerol 3-phosphate + CoA (R00851, EC 2.3.1.15). Catalysed by glycerol-3-phosphate O-acyltransferase: plsB (JALI_8131).
2) 1-Acyl-sn-glycerol 3-phosphate <=> Phosphatidate. Phosphatidate + CoA <=> 1-Acyl-sn-glycerol 3-phosphate + Acyl-CoA (R02241, EC 2.3.1.51). Catalysed by 1-acyl-sn-glycerol-3-phosphate acyltransferase: plsC (JALI_4551), JALI_7801.
3) Phosphatidate <=> 1,2-Diacyl-sn-glycerol. Reaction R02239. No gene is listed for this step.
4) 1,2-Diacyl-sn-glycerol <=> Triacylglycerol. Reaction R02251. No gene is listed for this step.

[Reaction sequence 31 (genes listed for only part of it)]
1) Octanoyl-[acp] <=> [Lipoyl-carrier protein E2]-N6-octanoyl-L-lysine. Reaction R12427. No gene is listed for this step.
2) [Lipoyl-carrier protein E2]-N6-octanoyl-L-lysine <=> Enzyme N6-(dihydrolipoyl)lysine. [Lipoyl-carrier protein E2]-N6-octanoyl-L-lysine + [Fe-S] cluster scaffold protein carrying a [4Fe-4S]2+ cluster + 2 S-Adenosyl-L-methionine + 2 Reduced [2Fe-2S] ferredoxin + 8 H+ <=> Enzyme N6-(dihydrolipoyl)lysine + [Fe-S] cluster scaffold protein + 2 Hydrogen sulfide + 4 Fe2+ + 2 L-Methionine + 2 5'-Deoxyadenosine + 2 Oxidized [2Fe-2S] ferredoxin (R12423, EC 2.8.1.8). Catalysed by lipoyl synthase: lipA (JALI_5611).
3) From the substrate of step 1: Octanoyl-[acp] <=> [Glycine cleavage system H]-N6-octanoyl-L-lysine. Reaction R12428. No gene is listed for this step.
4) [Glycine cleavage system H]-N6-octanoyl-L-lysine <=> Dihydrolipoylprotein. [Glycine cleavage system H]-N6-octanoyl-L-lysine + [Fe-S] cluster scaffold protein carrying a [4Fe-4S]2+ cluster + 2 S-Adenosyl-L-methionine + 2 Reduced [2Fe-2S] ferredoxin + 8 H+ <=> Dihydrolipoylprotein + [Fe-S] cluster scaffold protein + 2 Hydrogen sulfide + 4 Fe2+ + 2 L-Methionine + 2 5'-Deoxyadenosine + 2 Oxidized [2Fe-2S] ferredoxin (R12424, EC 2.8.1.8). Catalysed by lipoyl synthase: lipA.

[Reaction sequence 32 (genes listed for only part of it)]
1) GMP <=> Guanosine. GMP + H2O <=> Guanosine + Orthophosphate (R01227, EC 3.1.3.5). Catalysed by 5'/3'-nucleotidase: surE.
2) Guanosine <=> Guanine. Guanosine + Orthophosphate <=> Guanine + alpha-D-Ribose 1-phosphate (R02147, EC 2.4.2.1). Catalysed by purine-nucleoside/S-methyl-5'-thioadenosine phosphorylase / adenosine deaminase: JALI_0551.
3) Guanine <=> Xanthine. Reaction R01676. No gene is listed for this step.
4) Xanthine <=> Urate. Reaction R02103 or R02107. No gene is listed for this step.

[Further reactions]
5'-Methylthioadenosine <=> S-Methyl-5-thio-D-ribose 1-phosphate. 5'-Methylthioadenosine + Orthophosphate <=> Adenine + S-Methyl-5-thio-D-ribose 1-phosphate (R01402, EC 2.4.2.28). Catalysed by purine-nucleoside/S-methyl-5'-thioadenosine phosphorylase / adenosine deaminase: JALI_0551.
trans-Anhydromevalonate 5-phosphate <=> Isopentenyl phosphate. trans-Anhydromevalonate 5-phosphate <=> Isopentenyl phosphate + CO2 (R12895, EC 4.1.1.126). Catalysed by flavin prenyltransferase: JALI_2141.
D-Fructose 6-phosphate <=> D-Fructose 1,6-bisphosphate. ATP + D-Fructose 6-phosphate <=> ADP + D-Fructose 1,6-bisphosphate (R00756, EC 2.7.1.11). Catalysed by 6-phosphofructokinase 1: pfkA (JALI_1991).
Glycine <=> Ammonia. Glycine + Tetrahydrofolate + NAD+ <=> 5,10-Methylenetetrahydrofolate + Ammonia + CO2 + NADH + H+ (R01221, EC 1.4.1.27). Catalysed by dihydrolipoyl dehydrogenase: lpdA; glycine cleavage system H protein: gcsH (JALI_2771).
Demethylmenaquinol <=> Menaquinol. Demethylmenaquinol + S-Adenosyl-L-methionine <=> Menaquinol + S-Adenosyl-L-homocysteine (R09736, EC 2.1.1.163). Catalysed by demethylmenaquinone methyltransferase / 2-methoxy-6-polyprenyl-1,4-benzoquinol methylase: ubiE (JALI_4291).
4-Hydroxybenzoate + all-trans-Polyprenyl diphosphate <=> 4-Hydroxy-3-polyprenylbenzoate. all-trans-Polyprenyl diphosphate + 4-Hydroxybenzoate <=> 4-Hydroxy-3-polyprenylbenzoate + Diphosphate (R05000, EC 2.5.1.39). Catalysed by 4-hydroxybenzoate polyprenyltransferase: ubiA (JALI_2131).
4-Hydroxy-3-polyprenylbenzoate <=> 2-Polyprenylphenol. 2-Polyprenylphenol + CO2 <=> 4-Hydroxy-3-polyprenylbenzoate (R04985, EC 4.1.1.98). Catalysed by flavin prenyltransferase: JALI_2141.
2-Methoxy-6-all-trans-polyprenyl-1,4-benzoquinol <=> 5-Methoxy-2-methyl-3-(all-trans-polyprenyl)benzene-1,4-diol. S-Adenosyl-L-methionine + 2-Methoxy-6-all-trans-polyprenyl-1,4-benzoquinol <=> S-Adenosyl-L-homocysteine + 5-Methoxy-2-methyl-3-(all-trans-polyprenyl)benzene-1,4-diol (R09737, EC 2.1.1.201). Catalysed by demethylmenaquinone methyltransferase / 2-methoxy-6-polyprenyl-1,4-benzoquinol methylase: ubiE.
4-Methyl-2-oxopentanoate + Thiamin diphosphate <=> 3-Methyl-1-hydroxybutyl-ThPP + CO2 (R07601, EC 1.2.4.4). Catalysed by 2-oxoisovalerate dehydrogenase E1 component: JALI_3381.
3-Methyl-1-hydroxybutyl-ThPP + Enzyme N6-(lipoyl)lysine <=> [Dihydrolipoyllysine-residue (2-methylpropanoyl)transferase] S-(3-methylbutanoyl)dihydrolipoyllysine + Thiamin diphosphate (R07602, EC 1.2.4.4). Catalysed by 2-oxoisovalerate dehydrogenase E1 component: JALI_3381.
D-Mannose 6-phosphate <=> D-Mannose 1-phosphate (R01818, EC 5.4.2.8). Catalysed by phosphomannomutase: mrsA (JALI_2901).
Oxaloacetate <=> L-Aspartate. L-Aspartate + 2-Oxoglutarate <=> Oxaloacetate + L-Glutamate (R00355, EC 2.6.1.1). Catalysed by aspartate aminotransferase: aspC (JALI_6411).
Anthraniloyl-CoA <=> 2-Methylquinolin-4-ol. Anthraniloyl-CoA + 2 Malonyl-CoA <=> 2-Methylquinolin-4-ol + 3 CO2 + 3 CoA (R12049, EC 2.3.1.-). Catalysed by acyl carrier protein: acpP (JALI_2311).
Indoleglycerol phosphate <=> Indole. Indoleglycerol phosphate <=> Indole + D-Glyceraldehyde 3-phosphate (R02340, EC 4.2.1.20). Catalysed by tryptophan synthase beta chain: trpB (JALI_1641).
Pimeloyl-[acyl-carrier protein] <=> 8-Amino-7-oxononanoate. Pimeloyl-[acyl-carrier protein] + L-Alanine <=> 8-Amino-7-oxononanoate + Acyl-carrier protein + CO2 (R10124, EC 2.3.1.47). Catalysed by 8-amino-7-oxononanoate synthase: bioF (JALI_7821).
Pimeloyl-CoA <=> 8-Amino-7-oxononanoate. Pimeloyl-CoA + L-Alanine <=> 8-Amino-7-oxononanoate + CoA + CO2 (R03210, EC 2.3.1.47). Catalysed by 8-amino-7-oxononanoate synthase: bioF.
Starch <=> Maltodextrin. Starch + n H2O <=> (n+1) Maltodextrin (R11261, EC 3.2.1.68). Catalysed by isoamylase: JALI_0421.
3-[(1-Carboxyvinyl)oxy]benzoate <=> 6-Amino-6-deoxyfutalosine. S-Adenosyl-L-methionine + 3-[(1-Carboxyvinyl)oxy]benzoate + H2O <=> 6-Amino-6-deoxyfutalosine + L-Methionine + HCO3- (R10667, EC 2.5.1.120). Catalysed by aminodeoxyfutalosine synthase: JALI_4271.
Dehypoxanthine futalosine <=> Cyclic dehypoxanthine futalosine. Dehypoxanthine futalosine + S-Adenosyl-L-methionine <=> Cyclic dehypoxanthine futalosine + 5'-Deoxyadenosine + L-Methionine (R08588, EC 1.21.98.1). Catalysed by cyclic dehypoxanthinyl futalosine synthase: JALI_7721.
Indoleglycerol phosphate <=> L-Tryptophan. L-Serine + Indoleglycerol phosphate <=> L-Tryptophan + D-Glyceraldehyde 3-phosphate + H2O (R02722, EC 4.2.1.20). Catalysed by tryptophan synthase beta chain: trpB.

This pathway is Metabolic pathways - Chlamydia trachomatis B/Jali20/OT.
KEGG pathway ctj01100
